Pathway: Nitrotoluene degradation - Pseudoalteromonas sp. Xi13
KEGG pathway pxsi00633
Organism: Pseudoalteromonas sp. Xi13 (Prokaryotes > Bacteria > other Gammaproteobacteria > Pseudoalteromonas)
Genes are placed on KEGG's reference pathway by orthology. The organism may not use every step.
Only part of this genome's gene assignments is listed here.
Class: Metabolism > Xenobiotics biodegradation and metabolism

[Reactions]
Trinitrotoluene => 4-Hydroxylamino-2,6-dinitrotoluene. Trinitrotoluene + 2 NADPH + 2 H+ <=> 4-Hydroxylamino-2,6-dinitrotoluene + 2 NADP+ + H2O (R08014, EC 1.-.-.-). Catalysed by N-ethylmaleimide reductase: EJ103_06445.
Trinitrotoluene => 4-Hydroxylamino-2,6-dinitrotoluene. Trinitrotoluene + 2 NADH + 2 H+ <=> 4-Hydroxylamino-2,6-dinitrotoluene + 2 NAD+ + H2O (R08017, EC 1.-.-.-). Catalysed by N-ethylmaleimide reductase: EJ103_06445.
Trinitrotoluene => 2-Hydroxylamino-4,6-dinitrotoluene. Trinitrotoluene + 2 NADH + 2 H+ <=> 2-Hydroxylamino-4,6-dinitrotoluene + 2 NAD+ + H2O (R08042, EC 1.-.-.-). Catalysed by N-ethylmaleimide reductase: EJ103_06445.
